EMBL GEMs Phascolarctobacterium succinatutens YIT 12067: genome-scale metabolic model of Phascolarctobacterium succinatutens YIT 12067
Built automatically with CarveMe from the RefSeq genome (Machado et al. 2018, PMID 30192979).

The model has 1129 reactions, 880 metabolites and 499 genes. Metabolites by compartment: cytosol 673, periplasm 116, extracellular space 91.
The model file names no subsystems; reactions are grouped by the subsystem or pathway that their identifiers have in BiGG, VMH, KEGG or MetaCyc, so a group may be only a fragment of its pathway.

Subsystems (reactions, genes):
- Exchange and demand reactions: 90, 0
- Glycerophospholipid metabolism: 88, 11
- Transport, Inner Membrane: 85, 28
- Cofactor and Prosthetic Group Biosynthesis: 83, 65
- Nucleotide Salvage Pathway: 83, 36
- Cell Envelope Biosynthesis: 81, 23
- Transport: 52, 57
- Lipopolysaccharide Biosynthesis / Recycling: 52, 21
- Alternate Carbon Metabolism: 45, 30
- Membrane Lipid Metabolism: 35, 7
- Transport, extracellular: 29, 25
- Arginine and proline metabolism: 28, 23
- Transport, Outer Membrane Porin: 24, 0
- Purine and Pyrimidine Biosynthesis: 22, 23
- Inorganic Ion Transport and Metabolism: 21, 12
- Tyrosine, Tryptophan, and Phenylalanine Metabolism: 19, 24
- Methionine Metabolism: 17, 9
- Valine, leucine, and isoleucine metabolism: 13, 10
- Glycolysis / Gluconeogenesis: 13, 17
- Threonine and Lysine Metabolism: 13, 11
- Reactions with no subsystem: 13, 11
- Transport, Outer Membrane: 11, 4
- Histidine metabolism: 11, 11
- Membrane Metabolism: 9, 0
- Folate Metabolism: 9, 6
- Murein Recycling: 8, 7
- Alanine and Aspartate Metabolism: 8, 8
- Amino acids and related molecules: 8, 7
- Glycine and Serine Metabolism: 7, 7
- 4 hydroxyphenylacetate catabolism: 6, 1
- Pyruvate metabolism: 6, 6
- Cysteine Metabolism: 6, 7
- Energy Metabolism: 6, 6
- Lipids: 5, 2
- Amino Acid Metabolism: 5, 7
- Glutamate metabolism: 5, 6
- NAD Metabolism: 5, 3
- Pentose phosphate pathway: 5, 4
- Nitrogen metabolism: 4, 4
- Fatty Acid Metabolism: 4, 0
- Anaplerotic Reactions: 4, 2
- Fatty Acid Degradation: 3, 2
- Lysine biosynthesis: 3, 1
- Nucleotide Metabolism: 3, 3
- Sulfur metabolism: 3, 1
- Vitamins and Cofactor Biosynthesis: 3, 3
- Purine metabolism: 3, 1
- Pyrimidine catabolism: 3, 2
- Valine, leucine and isoleucine degradation: 3, 1
- Glyoxylate and dicarboxylate metabolism: 3, 3
- Methylglyoxal Metabolism: 3, 2
- Murein Biosynthesis: 3, 4
- Tyrosine metabolism: 2, 1
- ATP-driven transport: 2, 8
- Aromatic Compound degradation: 2, 0
- Oxidative Phosphorylation: 2, 5
- Pyrimidine metabolism: 2, 2
- Glycerolipid metabolism: 2, 3
- Folate biosynthesis: 2, 1
- Riboflavin metabolism: 2, 1
- Polyprenyl Metabolism: 2, 1
- Fatty acid activation: 2, 1
- Citric Acid Cycle: 2, 4
- Glycine, serine, alanine, and threonine metabolism: 2, 3
- Central Metabolism: 2, 6
- Biomass and maintenance functions: 2, 3
- Respiration: 2, 2
- Nucleotides and nucleic acids: 2, 1
- Aromatic Compounds Degradation, B Ketoadipate pathway: 1, 0
- Benzoate degradation: 1, 1
- Urea cycle and metabolism of amino groups: 1, 1
- Aminosugars metabolism: 1, 1
- Nucleotides: 1, 1
- Stickland Reaction: 1, 1
- Coenzymes and prosthetic groups: 1, 1
- Membrane bioenergetics: 1, 0
- Fatty acid synthesis: 1, 0
- Fructose and mannose metabolism: 1, 1
- Putative Transporters: 1, 0
- Butanoate metabolism: 1, 1
- Channel-type facilitator: 1, 2
- 1 2 Propanediol Catabolism: 1, 0
- Nicotinate and nicotinamide metabolism: 1, 1
- TCA cycle: 1, 2
- Propanoate metabolism: 1, 0
- Raffinose Metabolism: 1, 1
- Glycogen and sucrose metabolism: 1, 0
- Oxidoreduction of electron transfer metabolites: 1, 0
- Carbohydrates and related molecules: 1, 0
- FUM transport: 1, 1
- SUC transport: 1, 0
- Thiamine metabolism: 1, 0
- Tryptophan metabolism: 1, 3
- Aminosugar metabolism: 1, 1

Biomass reaction Biomass reaction: 0.000215957 10-Formyltetrahydrofolate + 0.497466 L-Alanine + 0.000215957 S-Adenosyl-L-methionine + 0.286451 L-Arginine + 0.233442 L-Asparagine + 0.233442 L-Aspartate + 52.4155 ATP + 0.00504062 Calcium + 0.00504062 Chloride + 0.000557809 Coenzyme A + 9.68419e-05 Co2+ + 0.129292 CTP + 0.000686609 Cu2+ + 0.0886878 L-Cysteine + 0.0253397 DATP + 0.0261638 DCTP + 0.0261638 DGTP + 0.0253397 DTTP + 0.000215957 Flavin adenine dinucleotide oxidized + 0.00650293 Fe2+ + 0.00756142 Fe3+ + 0.254849 L-Glutamine + 0.254849 L-Glutamate + 0.59329 Glycine + 0.208303 GTP + 47.0666 H2O + 0.0917461 L-Histidine + 0.281354 L-Isoleucine + 0.189029 Potassium + 0.436303 L-Leucine + 0.332324 L-Lysine + 0.148832 L-Methionine + 0.00840103 Magnesium + 0.000215957 5,10-Methylenetetrahydrofolate + 0.000669178 Mn2+ + 9.68419e-05 Menaquinol 8 + 0.00177318 Nicotinamide adenine dinucleotide + 0.000432883 Nicotinamide adenine dinucleotide phosphate + 0.179414 L-Phenylalanine + 0.214074 L-Proline + 0.000215957 Pyridoxal 5'-phosphate + 0.000215957 Riboflavin + 0.208977 L-Serine + 0.004201 Sulfate + 0.000215957 5,6,7,8-Tetrahydrofolate + 0.000215957 Thiamine diphosphate + 0.245675 L-Threonine + 0.0550478 L-Tryptophan + 0.133541 L-Tyrosine + 0.0968419 Undecaprenyl-diphospho-N-acetylmuramoyl-(N-acetylglucosamine)-L-ala-D-glu-meso-2,6-diaminopimeloyl-D-ala-D-ala + 0.139553 UTP + 0.409798 L-Valine + 0.000330231 Zinc => 52.2462 ADP + 52.2462 H+ + 52.242 Phosphate + 0.749462 Diphosphate